Fructose and mannose metabolism in Caenorhabditis elegans
Subsystem of mergedModel (LewisLabUCSD/celegans_reconciliation), a genome-scale metabolic model of Caenorhabditis elegans. It holds 13 reactions and 17 genes.

reaction | equation | compartment | EC | gene rule | PMID
RC01326: ATP:D-mannose 6-phosphotransferase | ATP + D-Mannose => ADP + H+ + D-Mannose 6-phosphate | cytosol | - | hxk-1 [WBGene00008780] or hxk-2 [WBGene00010416] or hxk-3 [WBGene00022306] | -
RC01819: D-mannose-6-phosphate aldose-ketose-isomerase | D-Mannose 6-phosphate <=> D-Fructose 6-phosphate | cytosol | - | C05C8.7 [WBGene00015464] or ZK632.4 [WBGene00014013] | -
RC02732: ATP:D-fructose-6-phosphate 2-phosphotransferase | D-Fructose 6-phosphate + ATP => ADP + H+ + D-Fructose 2,6-bisphosphate | cytosol | - | pfkb-1.2 [WBGene00019295] or pfkb-1.1 [WBGene00022456] | -
RC02731: D-Fructose-2,6-bisphosphate 2-phosphohydrolase | H2O + D-Fructose 2,6-bisphosphate => D-Fructose 6-phosphate + Phosphate | cytosol | - | pfkb-1.1 [WBGene00022456] or pfkb-1.2 [WBGene00019295] | -
RC01818: D-mannose 6-phosphate 1,6-phosphomutase | D-Mannose 1-phosphate <=> D-Mannose 6-phosphate | cytosol | - | F52B11.2 [WBGene00009925] | -
RC01787: D-sorbitol reductase | H+ + NADPH + D-Glucose <=> NADP+ + D-Sorbitol | cytosol | - | Y39G8B.1 [WBGene00012722] | -
RC00875: D-sorbitol dehydrogenase | NAD+ + D-Sorbitol <=> H+ + NADH + D-Fructose | cytosol | - | R04B5.5 [WBGene00011003] or R04B5.6 [WBGene00011004] | -
RC00867: ATP:D-fructose 6-phosphotransferase | ATP + D-Fructose => D-Fructose 6-phosphate + ADP + H+ | cytosol | - | hxk-1 [WBGene00008780] or hxk-2 [WBGene00010416] or hxk-3 [WBGene00022306] | -
RC00885: GTP:alpha-D-mannose-1-phosphate guanylyltransferase | H+ + GTP + D-Mannose 1-phosphate <=> Diphosphate + GDP-D-mannose | cytosol | - | tag-335 [WBGene00016583] or Y47D9A.1 [WBGene00021628] | -
RC00888: GDP-mannose 4,6-hydro-lyase (GDP-4-dehydro-6-deoxy-D-mannose-forming) | GDP-D-mannose => H2O + GDP-4-dehydro-6-deoxy-D-mannose | cytosol | - | bre-1 [WBGene00000266] or gmd-2 [WBGene00010166] | -
RC05692: GDP-L-fucose:NADP+ 4-oxidoreductase (3,5-epimerizing) | H+ + NADPH + GDP-4-dehydro-6-deoxy-D-mannose <=> NADP+ + GDP-L-fucose | cytosol | - | ger-1 [WBGene00019813] | -
RC09752: GDP:alpha-D-glucose 1-phosphate guanylyltransferase | Phosphate + GDP-D-glucose <=> D-Glucose 1-phosphate + H+ + GDP | cytosol | - | mcp-1 [WBGene00015678] | -
RCC0139: GTP:alpha-D-glucose-1-phosphate guanylyltransferase | D-Glucose 1-phosphate + H+ + GTP <=> Diphosphate + GDP-D-glucose | cytosol | - | tag-335 [WBGene00016583] or Y47D9A.1 [WBGene00021628] | -